One subsystem of No description (dengxiao01/model_contorl), a genome-scale metabolic model of Pyrococcus furiosus DSM 3638: 11 reactions and 11 genes.
The model file names no subsystems; reactions are grouped by the subsystem or pathway that their identifiers have in BiGG, VMH, KEGG or MetaCyc, so a group may be only a fragment of its pathway.

- H(+) + ADP + 4-methyl-5-(2-phosphooxyethyl)-thiazole <=> ATP + 5-(2-hydroxyethyl)-4-methylthiazole in the generic compartment 1. mnxr100611 (EC 2.7.1.50), encoded by thiM;PF1335. Rhea 24212, 24213; KEGG R04448; MetaNetX MNXR100611.
- molybdopterin + H(+) + ATP <=> diphosphate + adenylyl-molybdopterin in the generic compartment 1. mnxr101730 (EC 2.7.7.75), encoded by moaB;PF0372. Rhea 31331, 31332; KEGG R09726; MetaNetX MNXR101730.
- H(+) + ADP + NADP(+) <=> ATP + NAD(+) in the generic compartment 1. mnxr101882 (EC 2.7.1.23), encoded by nadK;PF1103. Rhea 18629, 18630; KEGG R00104; MetaNetX MNXR101882.
- deamido-NAD(+) + ATP + NH4(+) <=> diphosphate + H(+) + AMP + NAD(+) in the generic compartment 1. mnxr188487 (EC 6.3.1.5, 6.3.5.1), encoded by nadE;PF0098. Rhea 21188, 21189; KEGG R00189; MetaNetX MNXR188487.
- H(+) + quinolinate + phosphate + 2 H2O <=> iminosuccinate + dihydroxyacetone phosphate in the generic compartment 1. mnxr103400 (EC 2.5.1.72), encoded by nadA;PF1977. Rhea 25888, 25889; KEGG R04292; MetaNetX MNXR103400.
- L-aspartate + O2 <=> iminosuccinate + H2O2 in the generic compartment 1. mnxr96094 (EC 1.4.3.16), encoded by nadB;PF1976. Rhea 25876, 25877; KEGG R00481; MetaNetX MNXR96094.
- adenosylcob(III)inamide-GDP + alpha-ribazole <=> GMP + adenosylcob(III)alamin + H(+) in the generic compartment 1. mnxr152878 (EC 2.7.8.26), encoded by cobS;PF0299. Rhea 16049, 16050; KEGG R05223; MetaNetX MNXR152878.
- H(+) + ADP + 7-cyano-7-deazaguanine + phosphate + H2O <=> ATP + NH4(+) + 7-carboxy-7-deazaguanine in the generic compartment 1. mnxr173887 (EC 6.3.4.20), encoded by queC;PF0048. Rhea 27982, 27983; KEGG R09978; MetaNetX MNXR173887.
- (6R)-5,10-methylene-5,6,7,8-tetrahydrofolate + 3-methyl-2-oxobutanoate + H2O <=> (6S)-5,6,7,8-tetrahydrofolate + 2-dehydropantoate in the generic compartment 1. mnxr188445 (EC 2.1.2.11), encoded by panB;PF1143. Rhea 11824, 11825; KEGG R01226; MetaNetX MNXR188445.
- 4-amino-2-methyl-5-(diphosphooxymethyl)pyrimidine + H(+) + 4-methyl-5-(2-phosphooxyethyl)-thiazole <=> diphosphate + thiamine phosphate in the generic compartment 1. mnxr188922 (EC 2.5.1.3), encoded by thiE;PF1334. Rhea 22328, 22329; KEGG R03223; MetaNetX MNXR188922.
- L-aspartate + H(+) <=> CO2 + beta-alanine in the generic compartment 1. mnxr96077 (EC 4.1.1.11, 4.1.1.15), encoded by mfnA;PF1159. Rhea 19497, 19498; KEGG R00489; MetaNetX MNXR96077.

Genes: thiM;PF1335, moaB;PF0372, nadK;PF1103, nadA;PF1977, cobS;PF0299, queC;PF0048, panB;PF1143, nadE;PF0098, thiE;PF1334, mfnA;PF1159, nadB;PF1976

Subsystem: Cofactor and Prosthetic Group Biosynthesis